One subsystem of phaeogem Ectocarpus sp6 SP, a genome-scale metabolic model of Ectocarpus: 4 reactions and 5 genes.

1. 2-Methyl-3-phytyl-1,4-naphthoquinone:oxidized-dithiothreitol
   vitamin K 2,3-epoxide + a protein with reduced L-cysteine residues => phylloquinone + H2O + a protein with a disulfide bond  (cytosol)
   Genes: Ecto_sp6_S_contig40_11693_1

2. RXN-19671
   NAD(P)H + phylloquinone + H+ => NAD(P)+ + phylloquinol  (cytosol)
   Genes: (Ecto_sp6_S_contig19_5511_1) or (Ecto_sp6_S_contig35_10444_1) or (Ecto_sp6_S_contig3_9134_1)

3. gamma-glutamyl carboxylase
   CO2 + a [protein]-α-L-glutamate + phylloquinol + dioxygen => a [protein] 4-carboxy-L-glutamate + vitamin K 2,3-epoxide + H+ + H2O  (cytosol)
   Genes: Ecto_sp6_S_contig32_9780_1

4. RXN-19672
   phylloquinone + a protein with reduced L-cysteine residues => phylloquinol + a protein with a disulfide bond  (cytosol)
   Genes: Ecto_sp6_S_contig40_11693_1

Subsystem: vitamin K-epoxide cycle